One subsystem of 1870991.0 (lanl/friendlyNets), a genome-scale metabolic model of Massilioclostridium coli: 3 reactions.
The model file names no subsystems; reactions are grouped by the subsystem or pathway that their identifiers have in BiGG, VMH, KEGG or MetaCyc, so a group may be only a fragment of its pathway.

1. RXN-9277, EC 1.14.13.-
   NADPH + O2 + H+ + 3-Octaprenyl-4-hydroxybenzoate => 3,4-dihydroxy-5-all-trans-octaprenylbenzoate + H2O + NADP  (cytosol)

2. 3-octaprenyl-4,5-dihydroxybenzoate methyltransferase, EC 2.1.1.114
   S-Adenosyl-L-methionine + 3,4-dihydroxy-5-all-trans-octaprenylbenzoate => S-Adenosyl-homocysteine + H+ + 3-(3,7,11,15,19,23-octamethyltetracosa-2,6,10,14,18,22-hexaenyl) -4-hydroxy-5-methoxy-benzoic acid  (cytosol)

3. RXN-9283, EC 4.1.1.-
   3-(3,7,11,15,19,23-octamethyltetracosa-2,6,10,14,18,22-hexaenyl) -4-hydroxy-5-methoxy-benzoic acid + H+ => CO2 + 2-Octaprenyl-6-methoxyphenol  (cytosol)

Subsystem: ubiquinol-8 biosynthesis (eukaryotic)